A KEGG organism pathway
Organism: Bradyrhizobium sp. BWA-3-5 (Prokaryotes > Bacteria > Alphaproteobacteria > Bradyrhizobium)
The steps and any description are KEGG's general ones. This genome's genes are matched to them by orthology.
Only part of this genome's gene assignments is listed here. (part 1 of 2)

Reaction sequence 1 (genes listed for only part of it)
1. 5-Phospho-alpha-D-ribose 1-diphosphate <=> 1-(5-Phospho-D-ribosyl)-ATP. 1-(5-Phospho-D-ribosyl)-ATP + Diphosphate <=> ATP + 5-Phospho-alpha-D-ribose 1-diphosphate (R01071, EC 2.4.2.17). Catalysed by ATP phosphoribosyltransferase: hisG (RX331_06090).
2. 1-(5-Phospho-D-ribosyl)-ATP <=> Phosphoribosyl-AMP. Reaction R04035.
3. Phosphoribosyl-AMP <=> 5-(5-Phospho-D-ribosylaminoformimino)-1-(5-phosphoribosyl)-imidazole-4-carboxamide. Phosphoribosyl-AMP + H2O <=> 5-(5-Phospho-D-ribosylaminoformimino)-1-(5-phosphoribosyl)-imidazole-4-carboxamide (R04037, EC 3.5.4.19). Catalysed by phosphoribosyl-AMP cyclohydrolase: hisI (RX331_14965).
4. 5-(5-Phospho-D-ribosylaminoformimino)-1-(5-phosphoribosyl)-imidazole-4-carboxamide <=> N-(5'-Phospho-D-1'-ribulosylformimino)-5-amino-1-(5''-phospho-D-ribosyl)-4-imidazolecarboxamide. Reaction R04640.
5. N-(5'-Phospho-D-1'-ribulosylformimino)-5-amino-1-(5''-phospho-D-ribosyl)-4-imidazolecarboxamide <=> D-erythro-1-(Imidazol-4-yl)glycerol 3-phosphate. N-(5'-Phospho-D-1'-ribulosylformimino)-5-amino-1-(5''-phospho-D-ribosyl)-4-imidazolecarboxamide + L-Glutamine <=> D-erythro-1-(Imidazol-4-yl)glycerol 3-phosphate + 1-(5'-Phosphoribosyl)-5-amino-4-imidazolecarboxamide + L-Glutamate (R04558, EC 4.3.2.10). Catalysed by imidazole glycerol-phosphate synthase subunit HisF: hisF (RX331_00905); imidazole glycerol-phosphate synthase subunit HisH: hisH (RX331_00915).
6. D-erythro-1-(Imidazol-4-yl)glycerol 3-phosphate <=> 3-(Imidazol-4-yl)-2-oxopropyl phosphate. Reaction R03457.
7. 3-(Imidazol-4-yl)-2-oxopropyl phosphate <=> L-Histidinol phosphate. L-Histidinol phosphate + 2-Oxoglutarate <=> 3-(Imidazol-4-yl)-2-oxopropyl phosphate + L-Glutamate (R03243, EC 2.6.1.9). Catalysed by histidinol-phosphate aminotransferase: hisC (RX331_04685), hisC (RX331_24545).
8. L-Histidinol phosphate <=> L-Histidinol. L-Histidinol phosphate + H2O <=> L-Histidinol + Orthophosphate (R03013, EC 3.1.3.15). Catalysed by histidinol-phosphatase: hisN (RX331_05535).
9. L-Histidinol <=> L-Histidinal. L-Histidinol + NAD+ <=> L-Histidinal + NADH + H+ (R03012, EC 1.1.1.23). Catalysed by histidinol dehydrogenase: hisD (RX331_03880).
10. L-Histidinal <=> L-Histidine. L-Histidinal + H2O + NAD+ <=> L-Histidine + NADH + H+ (R01163, EC 1.1.1.23). Catalysed by histidinol dehydrogenase: hisD.

Reaction sequence 2 (genes listed for only part of it)
1. Pyruvate <=> (S)-2-Acetolactate. (S)-2-Acetolactate + CO2 <=> 2 Pyruvate (R00226, EC 2.2.1.6). Catalysed by acetolactate synthase I/III small subunit: ilvN (RX331_08455).
2. (S)-2-Acetolactate <=> 3-Hydroxy-3-methyl-2-oxobutanoic acid (R05071, EC 1.1.1.86). Catalysed by ketol-acid reductoisomerase: ilvC (RX331_08475).
3. 3-Hydroxy-3-methyl-2-oxobutanoic acid <=> (R)-2,3-Dihydroxy-3-methylbutanoate. (R)-2,3-Dihydroxy-3-methylbutanoate + NADP+ <=> 3-Hydroxy-3-methyl-2-oxobutanoic acid + NADPH + H+ (R04440, EC 1.1.1.86). Catalysed by ketol-acid reductoisomerase: ilvC.
  Alternative to steps 2-3: (S)-2-Acetolactate => (R)-2,3-Dihydroxy-3-methylbutanoate. (R)-2,3-Dihydroxy-3-methylbutanoate + NADP+ <=> (S)-2-Acetolactate + NADPH + H+ (R04439, EC 1.1.1.86). Catalysed by ketol-acid reductoisomerase: ilvC.
4. (R)-2,3-Dihydroxy-3-methylbutanoate <=> 3-Methyl-2-oxobutanoic acid. Reaction R04441.
5. 3-Methyl-2-oxobutanoic acid <=> L-Valine. Reaction R01214.
6. New starting compound: 2-Oxobutanoate <=> (S)-2-Aceto-2-hydroxybutanoate. Pyruvate + 2-Oxobutanoate <=> (S)-2-Aceto-2-hydroxybutanoate + CO2 (R08648, EC 2.2.1.6). Catalysed by acetolactate synthase I/III small subunit: ilvN.
7. (S)-2-Aceto-2-hydroxybutanoate <=> (R)-3-Hydroxy-3-methyl-2-oxopentanoate (R05069, EC 1.1.1.86). Catalysed by ketol-acid reductoisomerase: ilvC.
8. (R)-3-Hydroxy-3-methyl-2-oxopentanoate <=> (R)-2,3-Dihydroxy-3-methylpentanoate. (R)-2,3-Dihydroxy-3-methylpentanoate + NADP+ <=> (R)-3-Hydroxy-3-methyl-2-oxopentanoate + NADPH + H+ (R05068, EC 1.1.1.86). Catalysed by ketol-acid reductoisomerase: ilvC.
9. (R)-2,3-Dihydroxy-3-methylpentanoate <=> (S)-3-Methyl-2-oxopentanoic acid. Reaction R05070.
10. (S)-3-Methyl-2-oxopentanoic acid <=> L-Isoleucine. Reaction R02199.

Reaction sequence 3 (genes listed for only part of it)
1. Phosphoenolpyruvate + D-Erythrose 4-phosphate <=> 2-Dehydro-3-deoxy-D-arabino-heptonate 7-phosphate. Phosphoenolpyruvate + D-Erythrose 4-phosphate + H2O <=> 2-Dehydro-3-deoxy-D-arabino-heptonate 7-phosphate + Orthophosphate (R01826, EC 2.5.1.54). Catalysed by 3-deoxy-7-phosphoheptulonate synthase: RX331_22905.
2. 2-Dehydro-3-deoxy-D-arabino-heptonate 7-phosphate <=> 3-Dehydroquinate. 2-Dehydro-3-deoxy-D-arabino-heptonate 7-phosphate <=> 3-Dehydroquinate + Orthophosphate (R03083, EC 4.2.3.4). Catalysed by 3-dehydroquinate synthase: aroB (RX331_37045).
3. 3-Dehydroquinate <=> 3-Dehydroshikimate. 3-Dehydroquinate <=> 3-Dehydroshikimate + H2O (R03084, EC 4.2.1.10). Catalysed by 3-dehydroquinate dehydratase II: RX331_10795.
4. 3-Dehydroshikimate <=> Shikimate. Reaction R02413.
5. Shikimate <=> Shikimate 3-phosphate. Reaction R02412.
6. Shikimate 3-phosphate <=> 5-O-(1-Carboxyvinyl)-3-phosphoshikimate. Phosphoenolpyruvate + Shikimate 3-phosphate <=> Orthophosphate + 5-O-(1-Carboxyvinyl)-3-phosphoshikimate (R03460, EC 2.5.1.19). Catalysed by 3-phosphoshikimate 1-carboxyvinyltransferase: aroA (RX331_00485).
7. 5-O-(1-Carboxyvinyl)-3-phosphoshikimate <=> Chorismate. 5-O-(1-Carboxyvinyl)-3-phosphoshikimate <=> Chorismate + Orthophosphate (R01714, EC 4.2.3.5). Catalysed by chorismate synthase: aroC (RX331_30425).

Reaction sequence 4 (genes listed for only part of it)
1. 3-Methyl-2-oxobutanoic acid + Acetyl-CoA <=> alpha-Isopropylmalate. Reaction R01213.
2. alpha-Isopropylmalate <=> (2R,3S)-3-Isopropylmalate. alpha-Isopropylmalate <=> 2-Isopropylmaleate + H2O (R03968, EC 4.2.1.33). Catalysed by 3-isopropylmalate/(R)-2-methylmalate dehydratase large subunit: leuC (RX331_01745); 3-isopropylmalate/(R)-2-methylmalate dehydratase small subunit: leuD (RX331_01710). Then: (2R,3S)-3-Isopropylmalate <=> 2-Isopropylmaleate + H2O (R04001, EC 4.2.1.33). Catalysed by 3-isopropylmalate/(R)-2-methylmalate dehydratase large subunit: leuC; 3-isopropylmalate/(R)-2-methylmalate dehydratase small subunit: leuD.
3. (2R,3S)-3-Isopropylmalate => 4-Methyl-2-oxopentanoate. Reaction R04426 then R01652.

Reaction sequence 5 (genes listed for only part of it)
1. L-Glutamate <=> L-Glutamyl-tRNA(Glu). tRNA(Glu) + L-Glutamate + ATP <=> L-Glutamyl-tRNA(Glu) + Diphosphate + AMP (R05578, EC 6.1.1.17). Catalysed by glutamyl-tRNA synthetase: gltX (RX331_17905).
2. L-Glutamyl-tRNA(Glu) <=> (S)-4-Amino-5-oxopentanoate. Reaction R04109.
3. (S)-4-Amino-5-oxopentanoate <=> 5-Aminolevulinate. Reaction R02272.
4. 5-Aminolevulinate <=> Porphobilinogen. 2 5-Aminolevulinate <=> Porphobilinogen + 2 H2O (R00036, EC 4.2.1.24). Catalysed by porphobilinogen synthase: hemB (RX331_17035).
5. Porphobilinogen <=> Hydroxymethylbilane. 4 Porphobilinogen + H2O <=> Hydroxymethylbilane + 4 Ammonia (R00084, EC 2.5.1.61). Catalysed by hydroxymethylbilane synthase: hemC (RX331_30610).
6. Hydroxymethylbilane <=> Uroporphyrinogen III. Reaction R03165.
7. Uroporphyrinogen III <=> Coproporphyrinogen III. Uroporphyrinogen III <=> Coproporphyrinogen III + 4 CO2 (R03197, EC 4.1.1.37). Catalysed by uroporphyrinogen decarboxylase: hemE (RX331_07525).
8. Coproporphyrinogen III <=> Protoporphyrinogen IX. Coproporphyrinogen III + Oxygen <=> Protoporphyrinogen IX + 2 CO2 + 2 H2O (R03220, EC 1.3.3.3). Catalysed by coproporphyrinogen III oxidase: hemF (RX331_31155). Alternatively: Coproporphyrinogen III + 2 S-Adenosyl-L-methionine <=> Protoporphyrinogen IX + 2 CO2 + 2 L-Methionine + 2 5'-Deoxyadenosine (R06895, EC 1.3.98.3). Catalysed by oxygen-independent coproporphyrinogen III oxidase: hemN (RX331_27545).
9. Protoporphyrinogen IX => Protoporphyrin. Protoporphyrinogen IX + 3 Acceptor <=> Protoporphyrin + 3 Reduced acceptor (R12605, EC 1.3.99.-). Catalysed by protoporphyrinogen IX oxidase: hemJ (RX331_00995).
10. Protoporphyrin <=> Heme. Protoporphyrin + Fe2+ <=> Heme + 2 H+ (R00310, EC 4.98.1.1). Catalysed by protoporphyrin/coproporphyrin ferrochelatase: hemH (RX331_05435).

Reaction sequence 6 (genes listed for only part of it)
1. L-Glutamyl-tRNA(Glu) <=> (S)-4-Amino-5-oxopentanoate. Reaction R04109.
2. (S)-4-Amino-5-oxopentanoate <=> 5-Aminolevulinate. Reaction R02272.
3. 5-Aminolevulinate <=> Porphobilinogen. Reaction R00036 (hemB), as in step 4 of reaction sequence 5.
4. Porphobilinogen <=> Hydroxymethylbilane. Reaction R00084 (hemC), as in step 5 of reaction sequence 5.
5. Hydroxymethylbilane <=> Uroporphyrinogen III. Reaction R03165.
6. Uroporphyrinogen III <=> Precorrin 2. 2 S-Adenosyl-L-methionine + Uroporphyrinogen III <=> 2 S-Adenosyl-L-homocysteine + Precorrin 2 (R03194, EC 2.1.1.107). Catalysed by uroporphyrin-III C-methyltransferase / precorrin-2 dehydrogenase / sirohydrochlorin ferrochelatase: cysG (RX331_34955).
7. Precorrin 2 <=> Sirohydrochlorin. Precorrin 2 + NAD+ <=> Sirohydrochlorin + NADH + H+ (R03947, EC 1.3.1.76). Catalysed by uroporphyrin-III C-methyltransferase / precorrin-2 dehydrogenase / sirohydrochlorin ferrochelatase: cysG.
8. Sirohydrochlorin <=> Siroheme. Siroheme + 2 H+ <=> Fe2+ + Sirohydrochlorin (R02864, EC 4.99.1.4). Catalysed by uroporphyrin-III C-methyltransferase / precorrin-2 dehydrogenase / sirohydrochlorin ferrochelatase: cysG.

Reaction sequence 7 (genes listed for only part of it)
1. D-Glucose 1-phosphate <=> ADP-glucose. Reaction R00948.
2. ADP-glucose <=> Amylose. ADP-glucose + Amylose <=> ADP + Amylose (R02421, EC 2.4.1.21). Catalysed by starch synthase: glgA (RX331_29315).
3. Amylose <=> Starch. Reaction R02110.
4. Starch <=> Maltodextrin. Starch + n H2O <=> (n+1) Maltodextrin (R11261, EC 3.2.1.68). Catalysed by isoamylase: glgX (RX331_05065), glgX (RX331_31910).
5. Maltodextrin <=> 1-alpha-D-[(1->4)-alpha-D-Glucosyl](n-1)-alpha-D-glucopyranoside (R01824, EC 5.4.99.15). Catalysed by (1->4)-alpha-D-glucan 1-alpha-D-glucosylmutase: treY (RX331_31920).
6. 1-alpha-D-[(1->4)-alpha-D-Glucosyl](n-1)-alpha-D-glucopyranoside <=> alpha,alpha-Trehalose. 1-alpha-D-[(1->4)-alpha-D-Glucosyl](n-1)-alpha-D-glucopyranoside + H2O <=> alpha,alpha-Trehalose + Maltodextrin (R11256, EC 3.2.1.141). Catalysed by maltooligosyltrehalose trehalohydrolase: treZ (RX331_31915).

Reaction sequence 8 (genes listed for only part of it)
1. Ammonia <=> L-Glutamine. Reaction R00253.
2. L-Glutamine <=> Carbamoyl phosphate. 2 ATP + L-Glutamine + HCO3- + H2O <=> 2 ADP + Orthophosphate + L-Glutamate + Carbamoyl phosphate (R00575, EC 6.3.5.5). Catalysed by carbamoyl-phosphate synthase large subunit: carB (RX331_33980); carbamoyl-phosphate synthase small subunit: carA (RX331_33940).
3. Carbamoyl phosphate <=> L-Citrulline. Carbamoyl phosphate + L-Ornithine <=> Orthophosphate + L-Citrulline (R01398, EC 2.1.3.3). Catalysed by ornithine carbamoyltransferase: argF (RX331_03250).
4. L-Citrulline <=> N-(L-Arginino)succinate. ATP + L-Citrulline + L-Aspartate <=> AMP + Diphosphate + N-(L-Arginino)succinate (R01954, EC 6.3.4.5). Catalysed by argininosuccinate synthase: argG (RX331_01530).
5. N-(L-Arginino)succinate <=> L-Arginine. N-(L-Arginino)succinate <=> Fumarate + L-Arginine (R01086, EC 4.3.2.1). Catalysed by argininosuccinate lyase: argH (RX331_04590), argH (RX331_23765).
6. L-Arginine <=> CO2 + Ammonia. Reaction R13308.

Further reactions
  Acetyl-CoA <=> Acetoacetyl-CoA. 2 Acetyl-CoA <=> CoA + Acetoacetyl-CoA (R00238, EC 2.3.1.9). Catalysed by acetyl-CoA C-acetyltransferase: RX331_15800.
  D-Ribulose 1,5-bisphosphate <=> 2-Phosphoglycolate + 3-Phospho-D-glycerate. D-Ribulose 1,5-bisphosphate + Oxygen <=> 3-Phospho-D-glycerate + 2-Phosphoglycolate (R03140, EC 4.1.1.39). Catalysed by ribulose-bisphosphate carboxylase small chain: RX331_32610.
  Glycine <=> L-Serine. 5,10-Methylenetetrahydrofolate + Glycine + H2O <=> Tetrahydrofolate + L-Serine (R00945, EC 2.1.2.1). Catalysed by glycine hydroxymethyltransferase: glyA (RX331_17080).
  Glycine <=> Ammonia. Glycine + Tetrahydrofolate + NAD+ <=> 5,10-Methylenetetrahydrofolate + Ammonia + CO2 + NADH + H+ (R01221, EC 1.4.1.27). Catalysed by dihydrolipoyl dehydrogenase: lpdA (RX331_01935), lpdA (RX331_18175); glycine cleavage system T protein (aminomethyltransferase): gcvT (RX331_13775); glycine cleavage system H protein: gcvH (RX331_13770).
  GTP <=> 2,5-Diamino-6-(5-phospho-D-ribosylamino)pyrimidin-4(3H)-one. GTP + 4 H2O <=> Formate + 2,5-Diamino-6-(5-phospho-D-ribosylamino)pyrimidin-4(3H)-one + 2 Orthophosphate (R00425, EC 3.5.4.25). Catalysed by 3,4-dihydroxy 2-butanone 4-phosphate synthase / GTP cyclohydrolase II: ribB (RX331_30510).
  2,5-Diamino-6-(5-phospho-D-ribosylamino)pyrimidin-4(3H)-one <=> 5-Amino-6-(5'-phosphoribosylamino)uracil. 2,5-Diamino-6-(5-phospho-D-ribosylamino)pyrimidin-4(3H)-one + H2O <=> 5-Amino-6-(5'-phosphoribosylamino)uracil + Ammonia (R03459, EC 3.5.4.26). Catalysed by diaminohydroxyphosphoribosylaminopyrimidine deaminase / 5-amino-6-(5-phosphoribosylamino)uracil reductase: ribD (RX331_17090).
  5-Amino-6-(5'-phosphoribosylamino)uracil <=> 5-Amino-6-(5'-phospho-D-ribitylamino)uracil. 5-Amino-6-(5'-phospho-D-ribitylamino)uracil + NADP+ <=> 5-Amino-6-(5'-phosphoribosylamino)uracil + NADPH + H+ (R03458, EC 1.1.1.193). Catalysed by diaminohydroxyphosphoribosylaminopyrimidine deaminase / 5-amino-6-(5-phosphoribosylamino)uracil reductase: ribD.
  D-Ribulose 5-phosphate <=> L-3,4-Dihydroxybutan-2-one 4-phosphate. D-Ribulose 5-phosphate <=> L-3,4-Dihydroxybutan-2-one 4-phosphate + Formate (R07281, EC 4.1.99.12). Catalysed by 3,4-dihydroxy 2-butanone 4-phosphate synthase / GTP cyclohydrolase II: ribB.
  4-Hydroxybenzoate + all-trans-Polyprenyl diphosphate <=> 4-Hydroxy-3-polyprenylbenzoate. all-trans-Polyprenyl diphosphate + 4-Hydroxybenzoate <=> 4-Hydroxy-3-polyprenylbenzoate + Diphosphate (R05000, EC 2.5.1.39). Catalysed by 4-hydroxybenzoate polyprenyltransferase: ubiA (RX331_06110).
  2-Polyprenyl-6-hydroxyphenol <=> 2-Polyprenyl-6-methoxyphenol. 2-Polyprenyl-6-hydroxyphenol + S-Adenosyl-L-methionine <=> 2-Polyprenyl-6-methoxyphenol + S-Adenosyl-L-homocysteine (R08769, EC 2.1.1.222). Catalysed by 2-polyprenyl-6-hydroxyphenyl methylase / 3-demethylubiquinone-9 3-methyltransferase: ubiG (RX331_37135).
  3-Demethylubiquinol <=> Ubiquinol. S-Adenosyl-L-methionine + 3-Demethylubiquinol <=> S-Adenosyl-L-homocysteine + Ubiquinol (R12657, EC 2.1.1.64). Catalysed by 2-polyprenyl-6-hydroxyphenyl methylase / 3-demethylubiquinone-9 3-methyltransferase: ubiG.
  1-Deoxy-D-xylulose 5-phosphate <=> 2-C-Methyl-D-erythritol 4-phosphate. 2-C-Methyl-D-erythritol 4-phosphate + NADP+ <=> 1-Deoxy-D-xylulose 5-phosphate + NADPH + H+ (R05688, EC 1.1.1.267). Catalysed by 1-deoxy-D-xylulose-5-phosphate reductoisomerase: dxr (RX331_17845).
  2-C-Methyl-D-erythritol 2,4-cyclodiphosphate <=> 1-Hydroxy-2-methyl-2-butenyl 4-diphosphate. 2-C-Methyl-D-erythritol 2,4-cyclodiphosphate + 2 Reduced ferredoxin <=> 1-Hydroxy-2-methyl-2-butenyl 4-diphosphate + H2O + 2 Oxidized ferredoxin (R08689, EC 1.17.7.1). Catalysed by (E)-4-hydroxy-3-methylbut-2-enyl-diphosphate synthase: ispG (RX331_37270).
  2-C-Methyl-D-erythritol 2,4-cyclodiphosphate <=> 1-Hydroxy-2-methyl-2-butenyl 4-diphosphate. 1-Hydroxy-2-methyl-2-butenyl 4-diphosphate + H2O + Oxidized flavodoxin <=> 2-C-Methyl-D-erythritol 2,4-cyclodiphosphate + Reduced flavodoxin (R10859, EC 1.17.7.3). Catalysed by (E)-4-hydroxy-3-methylbut-2-enyl-diphosphate synthase: ispG.
  Glycine <=> 5-Aminolevulinate. Succinyl-CoA + Glycine <=> 5-Aminolevulinate + CoA + CO2 (R00830, EC 2.3.1.37). Catalysed by 5-aminolevulinate synthase: hemA (RX331_03775).
  Indoleglycerol phosphate <=> Indole. Indoleglycerol phosphate <=> Indole + D-Glyceraldehyde 3-phosphate (R02340, EC 4.2.1.20). Catalysed by tryptophan synthase alpha chain: trpA (RX331_00440).
  L-Methionine <=> S-Adenosyl-L-methionine. Orthophosphate + Diphosphate + S-Adenosyl-L-methionine <=> ATP + L-Methionine + H2O (R00177, EC 2.5.1.6). Catalysed by S-adenosylmethionine synthetase: metK (RX331_11115).
  (2S,4S)-4-Hydroxy-2,3,4,5-tetrahydrodipicolinate <=> 2,3,4,5-Tetrahydrodipicolinate. 2,3,4,5-Tetrahydrodipicolinate + NAD+ + H2O <=> (2S,4S)-4-Hydroxy-2,3,4,5-tetrahydrodipicolinate + NADH + H+ (R04198, EC 1.17.1.8). Catalysed by 4-hydroxy-tetrahydrodipicolinate reductase: dapB (RX331_00735).
  (2S,4S)-4-Hydroxy-2,3,4,5-tetrahydrodipicolinate <=> 2,3,4,5-Tetrahydrodipicolinate. 2,3,4,5-Tetrahydrodipicolinate + NADP+ + H2O <=> (2S,4S)-4-Hydroxy-2,3,4,5-tetrahydrodipicolinate + NADPH + H+ (R04199, EC 1.17.1.8). Catalysed by 4-hydroxy-tetrahydrodipicolinate reductase: dapB.
  LL-2,6-Diaminoheptanedioate <=> meso-2,6-Diaminoheptanedioate (R02735, EC 5.1.1.7). Catalysed by diaminopimelate epimerase: dapF (RX331_01795).
  meso-2,6-Diaminoheptanedioate <=> L-Lysine. meso-2,6-Diaminoheptanedioate <=> L-Lysine + CO2 (R00451, EC 4.1.1.20). Catalysed by diaminopimelate decarboxylase: lysA (RX331_04600).
  Acetyl-CoA + Oxaloacetate <=> Citrate. Citrate + CoA <=> Acetyl-CoA + H2O + Oxaloacetate (R00351, EC 2.3.3.1). Catalysed by citrate synthase: RX331_37020.
  (S)-Malate <=> Oxaloacetate. (S)-Malate + NAD+ <=> Oxaloacetate + NADH + H+ (R00342, EC 1.1.1.37). Catalysed by malate dehydrogenase: mdh (RX331_01900).
  Indoleglycerol phosphate <=> L-Tryptophan. L-Serine + Indoleglycerol phosphate <=> L-Tryptophan + D-Glyceraldehyde 3-phosphate + H2O (R02722, EC 4.2.1.20). Catalysed by tryptophan synthase alpha chain: trpA.
  3-Methyl-2-oxobutanoic acid <=> 2-Dehydropantoate. 5,10-Methylenetetrahydrofolate + 3-Methyl-2-oxobutanoic acid + H2O <=> Tetrahydrofolate + 2-Dehydropantoate (R01226, EC 2.1.2.11). Catalysed by 3-methyl-2-oxobutanoate hydroxymethyltransferase: panB (RX331_21800).
  (R)-Pantoate + beta-Alanine <=> Pantothenate. ATP + (R)-Pantoate + beta-Alanine <=> AMP + Diphosphate + Pantothenate (R02473, EC 6.3.2.1). Catalysed by pantoate--beta-alanine ligase: panC (RX331_16395).
  L-Aspartate 4-semialdehyde <=> L-Homoserine. L-Homoserine + NAD+ <=> L-Aspartate 4-semialdehyde + NADH + H+ (R01773, EC 1.1.1.3). Catalysed by homoserine dehydrogenase: RX331_20215.
  L-Aspartate 4-semialdehyde <=> L-Homoserine. L-Homoserine + NADP+ <=> L-Aspartate 4-semialdehyde + NADPH + H+ (R01775, EC 1.1.1.3). Catalysed by homoserine dehydrogenase: RX331_20215.
  dTDP-4-oxo-6-deoxy-D-glucose <=> dTDP-3,4-dioxo-2,6-dideoxy-D-glucose. dTDP-4-oxo-6-deoxy-D-glucose <=> dTDP-3,4-dioxo-2,6-dideoxy-D-glucose + H2O (R05518, EC 4.2.1.159). Catalysed by dTDP-4-dehydro-6-deoxy-alpha-D-glucopyranose 2,3-dehydratase: RX331_10950.
  dTDP-glucose <=> dTDP-4-oxo-6-deoxy-D-glucose. dTDP-glucose <=> dTDP-4-oxo-6-deoxy-D-glucose + H2O (R06513, EC 4.2.1.46). Catalysed by dTDP-glucose 4,6-dehydratase: rfbB (RX331_10965).

Name of this pathway: Biosynthesis of secondary metabolites - Bradyrhizobium sp. BWA-3-5
KEGG pathway brab01110
Class: Pathway map
